Pentose and glucuronate interconversions in Gardnerella vaginalis 315-A
Subsystem of 879307.3 (emmamglass/bacterialvaginosis_interactions), a genome-scale metabolic model of Gardnerella vaginalis 315-A. It holds 8 reactions and 8 genes.
The model file names no subsystems; reactions are grouped by the subsystem or pathway that their identifiers have in BiGG, VMH, KEGG or MetaCyc, so a group may be only a fragment of its pathway.
Identifiers like gvh:HMPREF9231_0874 are KEGG genes, often of other species, which seem to stand in for this genome's matching genes.

1. 2-Dehydro-3-Deoxy-D-Pentonate Glycolaldehyde-Lyase (Pyruvate-Forming) (rxn01306_c), EC 4.1.2.28
   2-Dehydro-3-deoxy-D-xylonate ⇌ Pyruvate + Glycolaldehyde  (cytosol)
   Genes: gvh:HMPREF9231_0874 or est:DN752_12410

2. ATP:D-ribulose 5-phosphotransferase (rxn15219_c), EC 2.7.1.16
   alpha-D-Ribulose + ATP ⇌ ADP + H+ + D-Ribulose5-phosphate  (cytosol)
   Genes: lpl:lp_3556

3. GALU (rxn38117_c), EC 2.7.7.9
   UTP + Glucose-1-phosphate ⇌ PPi + UDP-glucose  (cytosol)
   Genes: gvh:HMPREF9231_0746

4. L-Arabinose aldose-ketose-isomerase (rxn15245_c), EC 5.3.1.4
   alpha-L-Arabinose ⇌ L-Ribulose  (cytosol)
   Genes: gvh:HMPREF9231_1181

5. ATP:L-ribulose 5-phosphotransferase (rxn01763_c), EC 2.7.1.16
   L-Ribulose + ATP ⇌ L-ribulose-5-phosphate + ADP + H+  (cytosol)
   Genes: lpl:lp_3556

6. L-ribulose-5-phosphate 4-epimerase (rxn04082_c), EC 5.1.3.4
   L-ribulose-5-phosphate ⇌ D-Xylulose5-phosphate  (cytosol)
   Genes: gvh:HMPREF9231_1182

7. Xylulokinase (rxn32122_c), EC 2.7.1.17
   D-Lyxulose + ATP ⇌ ADP + H+ + D-Xylulose5-phosphate  (cytosol)
   Genes: bgx:ESN35_08215

8. D-xylose aldose-ketose-isomerase (rxn38835_c), EC 5.3.1.5
   alpha-D-Xylose ⇌ D-Lyxulose  (cytosol)
   Genes: bad:BAD_0422